One subsystem of Mus musculus (SchroederLabWSU/ecMMU1868-TPS), a genome-scale metabolic model of Mus musculus: 6163 reactions and 291 genes (part 10 of 36).

1356. Major Facilitator(MFS) TCDB:2.A.1.13.1 (reversible)
   2-Hydroxybutyrate [extracellular] + 1.55007 prot_P53986 [cytoplasm] + All-Trans-Retinoate [cytoplasm] => 2-Hydroxybutyrate [cytoplasm] + All-Trans-Retinoate [extracellular]
   Genes: Slc16a1

1357. Major Facilitator(MFS) TCDB:2.A.1.13.1
   2-Hydroxybutyrate [cytoplasm] + 1.55007 prot_P53986 [cytoplasm] + All-Trans-Retinoate [extracellular] => 2-Hydroxybutyrate [extracellular] + All-Trans-Retinoate [cytoplasm]
   Genes: Slc16a1

1358. Major Facilitator(MFS) TCDB:2.A.1.13.1 (reversible)
   2-Hydroxybutyrate [extracellular] + 2-Oxoglutarate [cytoplasm] + 0.920259 prot_P53986 [cytoplasm] => 2-Hydroxybutyrate [cytoplasm] + 2-Oxoglutarate [extracellular]
   Genes: Slc16a1

1359. Major Facilitator(MFS) TCDB:2.A.1.13.1
   2-Hydroxybutyrate [cytoplasm] + 2-Oxoglutarate [extracellular] + 0.920259 prot_P53986 [cytoplasm] => 2-Hydroxybutyrate [extracellular] + 2-Oxoglutarate [cytoplasm]
   Genes: Slc16a1

1360. Major Facilitator(MFS) TCDB:2.A.1.13.1 (reversible)
   2-Hydroxybutyrate [extracellular] + (R)-3-Hydroxybutyrate [cytoplasm] + 1.55007 prot_P53986 [cytoplasm] => 2-Hydroxybutyrate [cytoplasm] + (R)-3-Hydroxybutyrate [extracellular]
   Genes: Slc16a1

1361. Major Facilitator(MFS) TCDB:2.A.1.13.1
   2-Hydroxybutyrate [cytoplasm] + (R)-3-Hydroxybutyrate [extracellular] + 1.55007 prot_P53986 [cytoplasm] => 2-Hydroxybutyrate [extracellular] + (R)-3-Hydroxybutyrate [cytoplasm]
   Genes: Slc16a1

1362. (R)-3-Hydroxybutanoate transport via H+ symport (reversible)
   (R)-3-Hydroxybutyrate [cytoplasm] + H+ [cytoplasm] => (R)-3-Hydroxybutyrate [extracellular] + H+ [extracellular]

1363. (R)-3-Hydroxybutanoate transport via H+ symport
   (R)-3-Hydroxybutyrate [extracellular] + H+ [extracellular] => (R)-3-Hydroxybutyrate [cytoplasm] + H+ [cytoplasm]

1364. Major Facilitator(MFS) TCDB:2.A.1.13.1
   (R)-3-Hydroxybutyrate [cytoplasm] + 0.691672 prot_P53986 [cytoplasm] + Pyruvate [extracellular] => (R)-3-Hydroxybutyrate [extracellular] + Pyruvate [cytoplasm]
   Genes: Slc16a1

1365. Major Facilitator(MFS) TCDB:2.A.1.13.1 (reversible)
   (R)-3-Hydroxybutyrate [extracellular] + 0.691672 prot_P53986 [cytoplasm] + Pyruvate [cytoplasm] => (R)-3-Hydroxybutyrate [cytoplasm] + Pyruvate [extracellular]
   Genes: Slc16a1

1366. Major Facilitator(MFS) TCDB:2.A.1.13.1
   2-Oxoglutarate [extracellular] + (R)-3-Hydroxybutyrate [cytoplasm] + 0.920259 prot_P53986 [cytoplasm] => 2-Oxoglutarate [cytoplasm] + (R)-3-Hydroxybutyrate [extracellular]
   Genes: Slc16a1

1367. Major Facilitator(MFS) TCDB:2.A.1.13.1 (reversible)
   2-Oxoglutarate [cytoplasm] + Formate [extracellular] + 0.920259 prot_P53986 [cytoplasm] => 2-Oxoglutarate [extracellular] + Formate [cytoplasm]
   Genes: Slc16a1

1368. Major Facilitator(MFS) TCDB:2.A.1.13.1
   Acetate [cytoplasm] + 2-Oxoglutarate [extracellular] + 0.920259 prot_P53986 [cytoplasm] => Acetate [extracellular] + 2-Oxoglutarate [cytoplasm]
   Genes: Slc16a1

1369. Major Facilitator(MFS) TCDB:2.A.1.13.1
   Acetate [extracellular] + Acetoacetate [cytoplasm] + 1.04803 prot_P53986 [cytoplasm] => Acetate [cytoplasm] + Acetoacetate [extracellular]
   Genes: Slc16a1

1370. Major Facilitator(MFS) TCDB:2.A.1.13.1
   Acetate [cytoplasm] + 0.691672 prot_P53986 [cytoplasm] + Pyruvate [extracellular] => Acetate [extracellular] + Pyruvate [cytoplasm]
   Genes: Slc16a1

1371. Major Facilitator(MFS) TCDB:2.A.1.13.1 (reversible)
   Acetate [extracellular] + 0.691672 prot_P53986 [cytoplasm] + Pyruvate [cytoplasm] => Acetate [cytoplasm] + Pyruvate [extracellular]
   Genes: Slc16a1

1372. Major Facilitator(MFS) TCDB:2.A.1.13.1 (reversible)
   Acetate [cytoplasm] + Formate [extracellular] + 1.04803 prot_P53986 [cytoplasm] => Acetate [extracellular] + Formate [cytoplasm]
   Genes: Slc16a1

1373. Major Facilitator(MFS) TCDB:2.A.1.13.1
   Acetate [extracellular] + Formate [cytoplasm] + 1.04803 prot_P53986 [cytoplasm] => Acetate [cytoplasm] + Formate [extracellular]
   Genes: Slc16a1

1374. Major Facilitator(MFS) TCDB:2.A.1.13.1 (reversible)
   Acetate [cytoplasm] + Propionate [extracellular] + 1.04803 prot_P53986 [cytoplasm] => Acetate [extracellular] + Propionate [cytoplasm]
   Genes: Slc16a1

1375. Major Facilitator(MFS) TCDB:2.A.1.13.1
   Acetate [extracellular] + Propionate [cytoplasm] + 1.04803 prot_P53986 [cytoplasm] => Acetate [cytoplasm] + Propionate [extracellular]
   Genes: Slc16a1

1376. Major Facilitator(MFS) TCDB:2.A.1.13.1 (reversible)
   Acetate [cytoplasm] + (S)-Lactate [extracellular] + 1.04803 prot_P53986 [cytoplasm] => Acetate [extracellular] + (S)-Lactate [cytoplasm]
   Genes: Slc16a1

1377. Major Facilitator(MFS) TCDB:2.A.1.13.1
   Acetate [extracellular] + (S)-Lactate [cytoplasm] + 1.04803 prot_P53986 [cytoplasm] => Acetate [cytoplasm] + (S)-Lactate [extracellular]
   Genes: Slc16a1

1378. Major Facilitator(MFS) TCDB:2.A.1.13.1 (reversible)
   Acetate [cytoplasm] + Butyrate [extracellular] + 1.04803 prot_P53986 [cytoplasm] => Acetate [extracellular] + Butyrate [cytoplasm]
   Genes: Slc16a1

1379. Major Facilitator(MFS) TCDB:2.A.1.13.1
   Acetate [extracellular] + Butyrate [cytoplasm] + 1.04803 prot_P53986 [cytoplasm] => Acetate [cytoplasm] + Butyrate [extracellular]
   Genes: Slc16a1

1380. Major Facilitator(MFS) TCDB:2.A.1.13.1 (reversible)
   Acetate [cytoplasm] + 1.04803 prot_P53986 [cytoplasm] + All-Trans-Retinoate [extracellular] => Acetate [extracellular] + All-Trans-Retinoate [cytoplasm]
   Genes: Slc16a1

1381. Major Facilitator(MFS) TCDB:2.A.1.13.1
   Acetate [extracellular] + 1.04803 prot_P53986 [cytoplasm] + All-Trans-Retinoate [cytoplasm] => Acetate [cytoplasm] + All-Trans-Retinoate [extracellular]
   Genes: Slc16a1

1382. Major Facilitator(MFS) TCDB:2.A.1.13.1 (reversible)
   Acetate [cytoplasm] + (R)-3-Hydroxybutyrate [extracellular] + 1.04803 prot_P53986 [cytoplasm] => Acetate [extracellular] + (R)-3-Hydroxybutyrate [cytoplasm]
   Genes: Slc16a1

1383. Major Facilitator(MFS) TCDB:2.A.1.13.1
   Acetate [extracellular] + (R)-3-Hydroxybutyrate [cytoplasm] + 1.04803 prot_P53986 [cytoplasm] => Acetate [cytoplasm] + (R)-3-Hydroxybutyrate [extracellular]
   Genes: Slc16a1

1384. Major Facilitator(MFS) TCDB:2.A.1.13.1 (reversible)
   2-Oxoglutarate [cytoplasm] + (R)-3-Hydroxybutyrate [extracellular] + 0.920259 prot_P53986 [cytoplasm] => 2-Oxoglutarate [extracellular] + (R)-3-Hydroxybutyrate [cytoplasm]
   Genes: Slc16a1

1385. Major Facilitator(MFS) TCDB:2.A.1.13.1
   2-Oxoglutarate [extracellular] + Formate [cytoplasm] + 0.920259 prot_P53986 [cytoplasm] => 2-Oxoglutarate [cytoplasm] + Formate [extracellular]
   Genes: Slc16a1

1386. Major Facilitator(MFS) TCDB:2.A.1.13.1 (reversible)
   2-Oxoglutarate [cytoplasm] + Propionate [extracellular] + 0.920259 prot_P53986 [cytoplasm] => 2-Oxoglutarate [extracellular] + Propionate [cytoplasm]
   Genes: Slc16a1

1387. Major Facilitator(MFS) TCDB:2.A.1.13.1
   2-Oxoglutarate [extracellular] + Propionate [cytoplasm] + 0.920259 prot_P53986 [cytoplasm] => 2-Oxoglutarate [cytoplasm] + Propionate [extracellular]
   Genes: Slc16a1

1388. Major Facilitator(MFS) TCDB:2.A.1.13.1 (reversible)
   Acetoacetate [extracellular] + 2-Oxoglutarate [cytoplasm] + 0.920259 prot_P53986 [cytoplasm] => Acetoacetate [cytoplasm] + 2-Oxoglutarate [extracellular]
   Genes: Slc16a1

1389. Acetoacetate transport via proton symport (reversible)
   Acetoacetate [cytoplasm] + H+ [cytoplasm] + 1.16513 prot_P53986 [cytoplasm] => Acetoacetate [extracellular] + H+ [extracellular]
   Genes: Slc16a1

1390. Acetoacetate transport via proton symport
   Acetoacetate [extracellular] + H+ [extracellular] + 1.16513 prot_P53986 [cytoplasm] => Acetoacetate [cytoplasm] + H+ [cytoplasm]
   Genes: Slc16a1

1391. Acetoacetate transport via proton symport (reversible)
   Acetoacetate [cytoplasm] + H+ [cytoplasm] + 18.8788 prot_O70451 [cytoplasm] => Acetoacetate [extracellular] + H+ [extracellular]
   Genes: Slc16a7

1392. Acetoacetate transport via proton symport
   Acetoacetate [extracellular] + H+ [extracellular] + 18.8788 prot_O70451 [cytoplasm] => Acetoacetate [cytoplasm] + H+ [cytoplasm]
   Genes: Slc16a7

1393. Major Facilitator(MFS) TCDB:2.A.1.13.1
   Acetoacetate [cytoplasm] + 0.691672 prot_P53986 [cytoplasm] + Pyruvate [extracellular] => Acetoacetate [extracellular] + Pyruvate [cytoplasm]
   Genes: Slc16a1

1394. Major Facilitator(MFS) TCDB:2.A.1.13.1 (reversible)
   Acetoacetate [extracellular] + 0.691672 prot_P53986 [cytoplasm] + Pyruvate [cytoplasm] => Acetoacetate [cytoplasm] + Pyruvate [extracellular]
   Genes: Slc16a1

1395. Major Facilitator(MFS) TCDB:2.A.1.13.1
   Acetoacetate [cytoplasm] + Formate [extracellular] + 1.16513 prot_P53986 [cytoplasm] => Acetoacetate [extracellular] + Formate [cytoplasm]
   Genes: Slc16a1

1396. Major Facilitator(MFS) TCDB:2.A.1.13.1 (reversible)
   Acetoacetate [extracellular] + Formate [cytoplasm] + 1.16513 prot_P53986 [cytoplasm] => Acetoacetate [cytoplasm] + Formate [extracellular]
   Genes: Slc16a1

1397. Major Facilitator(MFS) TCDB:2.A.1.13.1
   Acetoacetate [cytoplasm] + Propionate [extracellular] + 1.16513 prot_P53986 [cytoplasm] => Acetoacetate [extracellular] + Propionate [cytoplasm]
   Genes: Slc16a1

1398. Major Facilitator(MFS) TCDB:2.A.1.13.1 (reversible)
   Acetoacetate [extracellular] + Propionate [cytoplasm] + 1.16513 prot_P53986 [cytoplasm] => Acetoacetate [cytoplasm] + Propionate [extracellular]
   Genes: Slc16a1

1399. Major Facilitator(MFS) TCDB:2.A.1.13.1
   Acetoacetate [cytoplasm] + (S)-Lactate [extracellular] + 1.16513 prot_P53986 [cytoplasm] => Acetoacetate [extracellular] + (S)-Lactate [cytoplasm]
   Genes: Slc16a1

1400. Major Facilitator(MFS) TCDB:2.A.1.13.1 (reversible)
   Acetoacetate [extracellular] + (S)-Lactate [cytoplasm] + 1.16513 prot_P53986 [cytoplasm] => Acetoacetate [cytoplasm] + (S)-Lactate [extracellular]
   Genes: Slc16a1

1401. Major Facilitator(MFS) TCDB:2.A.1.13.1
   Acetoacetate [cytoplasm] + 1.16513 prot_P53986 [cytoplasm] + All-Trans-Retinoate [extracellular] => Acetoacetate [extracellular] + All-Trans-Retinoate [cytoplasm]
   Genes: Slc16a1

1402. Major Facilitator(MFS) TCDB:2.A.1.13.1 (reversible)
   Acetoacetate [extracellular] + 1.16513 prot_P53986 [cytoplasm] + All-Trans-Retinoate [cytoplasm] => Acetoacetate [cytoplasm] + All-Trans-Retinoate [extracellular]
   Genes: Slc16a1

1403. Major Facilitator(MFS) TCDB:2.A.1.13.1
   Acetoacetate [cytoplasm] + 2-Oxoglutarate [extracellular] + 0.920259 prot_P53986 [cytoplasm] => Acetoacetate [extracellular] + 2-Oxoglutarate [cytoplasm]
   Genes: Slc16a1

1404. Major Facilitator(MFS) TCDB:2.A.1.13.1
   Acetoacetate [extracellular] + Butyrate [cytoplasm] + 1.16513 prot_P53986 [cytoplasm] => Acetoacetate [cytoplasm] + Butyrate [extracellular]
   Genes: Slc16a1

1405. Major Facilitator(MFS) TCDB:2.A.1.13.1 (reversible)
   Acetoacetate [cytoplasm] + Butyrate [extracellular] + 1.16513 prot_P53986 [cytoplasm] => Acetoacetate [extracellular] + Butyrate [cytoplasm]
   Genes: Slc16a1

1406. Major Facilitator(MFS) TCDB:2.A.1.13.1
   Acetoacetate [extracellular] + (R)-3-Hydroxybutyrate [cytoplasm] + 1.16513 prot_P53986 [cytoplasm] => Acetoacetate [cytoplasm] + (R)-3-Hydroxybutyrate [extracellular]
   Genes: Slc16a1

1407. Major Facilitator(MFS) TCDB:2.A.1.13.1 (reversible)
   Acetoacetate [cytoplasm] + (R)-3-Hydroxybutyrate [extracellular] + 1.16513 prot_P53986 [cytoplasm] => Acetoacetate [extracellular] + (R)-3-Hydroxybutyrate [cytoplasm]
   Genes: Slc16a1

1408. Major Facilitator(MFS) TCDB:2.A.1.13.1
   (R)-3-Hydroxybutyrate [cytoplasm] + Formate [extracellular] + 3.01039 prot_P53986 [cytoplasm] => (R)-3-Hydroxybutyrate [extracellular] + Formate [cytoplasm]
   Genes: Slc16a1

1409. Major Facilitator(MFS) TCDB:2.A.1.13.1 (reversible)
   (R)-3-Hydroxybutyrate [extracellular] + Formate [cytoplasm] + 3.01039 prot_P53986 [cytoplasm] => (R)-3-Hydroxybutyrate [cytoplasm] + Formate [extracellular]
   Genes: Slc16a1

1410. Major Facilitator(MFS) TCDB:2.A.1.13.1
   (R)-3-Hydroxybutyrate [cytoplasm] + Propionate [extracellular] + 3.01039 prot_P53986 [cytoplasm] => (R)-3-Hydroxybutyrate [extracellular] + Propionate [cytoplasm]
   Genes: Slc16a1

1411. Major Facilitator(MFS) TCDB:2.A.1.13.1 (reversible)
   (R)-3-Hydroxybutyrate [extracellular] + Propionate [cytoplasm] + 3.01039 prot_P53986 [cytoplasm] => (R)-3-Hydroxybutyrate [cytoplasm] + Propionate [extracellular]
   Genes: Slc16a1

1412. Major Facilitator(MFS) TCDB:2.A.1.13.1
   (R)-3-Hydroxybutyrate [cytoplasm] + (S)-Lactate [extracellular] + 3.01039 prot_P53986 [cytoplasm] => (R)-3-Hydroxybutyrate [extracellular] + (S)-Lactate [cytoplasm]
   Genes: Slc16a1

1413. Major Facilitator(MFS) TCDB:2.A.1.13.1 (reversible)
   (R)-3-Hydroxybutyrate [extracellular] + (S)-Lactate [cytoplasm] + 3.01039 prot_P53986 [cytoplasm] => (R)-3-Hydroxybutyrate [cytoplasm] + (S)-Lactate [extracellular]
   Genes: Slc16a1

1414. Major Facilitator(MFS) TCDB:2.A.1.13.1
   (R)-3-Hydroxybutyrate [cytoplasm] + Butyrate [extracellular] + 3.01039 prot_P53986 [cytoplasm] => (R)-3-Hydroxybutyrate [extracellular] + Butyrate [cytoplasm]
   Genes: Slc16a1

1415. Major Facilitator(MFS) TCDB:2.A.1.13.1 (reversible)
   (R)-3-Hydroxybutyrate [extracellular] + Butyrate [cytoplasm] + 3.01039 prot_P53986 [cytoplasm] => (R)-3-Hydroxybutyrate [cytoplasm] + Butyrate [extracellular]
   Genes: Slc16a1

1416. Major Facilitator(MFS) TCDB:2.A.1.13.1
   (R)-3-Hydroxybutyrate [cytoplasm] + 3.01039 prot_P53986 [cytoplasm] + All-Trans-Retinoate [extracellular] => (R)-3-Hydroxybutyrate [extracellular] + All-Trans-Retinoate [cytoplasm]
   Genes: Slc16a1

1417. Major Facilitator(MFS) TCDB:2.A.1.13.1 (reversible)
   (R)-3-Hydroxybutyrate [extracellular] + 3.01039 prot_P53986 [cytoplasm] + All-Trans-Retinoate [cytoplasm] => (R)-3-Hydroxybutyrate [cytoplasm] + All-Trans-Retinoate [extracellular]
   Genes: Slc16a1

1418. Retinoic acid transport (reversible)
   All-Trans-Retinoate [extracellular] => All-Trans-Retinoate [cytoplasm]

1419. Retinoic acid transport
   All-Trans-Retinoate [cytoplasm] => All-Trans-Retinoate [extracellular]

1420. Major Facilitator(MFS) TCDB:2.A.1.13.1 (reversible)
   0.691672 prot_P53986 [cytoplasm] + Pyruvate [cytoplasm] + All-Trans-Retinoate [extracellular] => Pyruvate [extracellular] + All-Trans-Retinoate [cytoplasm]
   Genes: Slc16a1

1421. Pyruvate Transport by Smct1
   Sodium [extracellular] + 0.605724 prot_Q8BYF6 [cytoplasm] + Pyruvate [extracellular] => Sodium [cytoplasm] + Pyruvate [cytoplasm]
   Genes: Slc5a8

1422. Pyruvate Transport by Smct1 (reversible)
   Sodium [cytoplasm] + 0.605724 prot_Q8BYF6 [cytoplasm] + Pyruvate [cytoplasm] => Sodium [extracellular] + Pyruvate [extracellular]
   Genes: Slc5a8

1423. Pyruvate transport in via proton symport
   H+ [extracellular] + 5.52912 prot_Q3TMA0 [cytoplasm] + Pyruvate [extracellular] => H+ [cytoplasm] + Pyruvate [cytoplasm]
   Genes: Slc16a3

1424. Pyruvate transport in via proton symport (reversible)
   H+ [cytoplasm] + 5.52912 prot_Q3TMA0 [cytoplasm] + Pyruvate [cytoplasm] => H+ [extracellular] + Pyruvate [extracellular]
   Genes: Slc16a3

1425. Pyruvate transport in via proton symport
   H+ [extracellular] + 14.7256 prot_O70451 [cytoplasm] + Pyruvate [extracellular] => H+ [cytoplasm] + Pyruvate [cytoplasm]
   Genes: Slc16a7

1426. Pyruvate transport in via proton symport (reversible)
   H+ [cytoplasm] + 14.7256 prot_O70451 [cytoplasm] + Pyruvate [cytoplasm] => H+ [extracellular] + Pyruvate [extracellular]
   Genes: Slc16a7

1427. Pyruvate transport in via proton symport
   H+ [extracellular] + 0.691672 prot_P53986 [cytoplasm] + Pyruvate [extracellular] => H+ [cytoplasm] + Pyruvate [cytoplasm]
   Genes: Slc16a1

1428. Pyruvate transport in via proton symport (reversible)
   H+ [cytoplasm] + 0.691672 prot_P53986 [cytoplasm] + Pyruvate [cytoplasm] => H+ [extracellular] + Pyruvate [extracellular]
   Genes: Slc16a1

1429. Major Facilitator (Mfs) Tcdb:2.A.1.13.1
   Formate [cytoplasm] + 0.691672 prot_P53986 [cytoplasm] + Pyruvate [extracellular] => Formate [extracellular] + Pyruvate [cytoplasm]
   Genes: Slc16a1

1430. Major Facilitator (Mfs) Tcdb:2.A.1.13.1 (reversible)
   Formate [extracellular] + 0.691672 prot_P53986 [cytoplasm] + Pyruvate [cytoplasm] => Formate [cytoplasm] + Pyruvate [extracellular]
   Genes: Slc16a1

1431. Major Facilitator(MFS) TCDB:2.A.1.13.1 (reversible)
   Formate [cytoplasm] + Propionate [extracellular] + 5.05013 prot_P53986 [cytoplasm] => Formate [extracellular] + Propionate [cytoplasm]
   Genes: Slc16a1

1432. Major Facilitator(MFS) TCDB:2.A.1.13.1
   Formate [extracellular] + Propionate [cytoplasm] + 5.05013 prot_P53986 [cytoplasm] => Formate [cytoplasm] + Propionate [extracellular]
   Genes: Slc16a1

1433. Major Facilitator(MFS) TCDB:2.A.1.13.1 (reversible)
   Formate [cytoplasm] + (S)-Lactate [extracellular] + 7.70084 prot_P53986 [cytoplasm] => Formate [extracellular] + (S)-Lactate [cytoplasm]
   Genes: Slc16a1

1434. Major Facilitator(MFS) TCDB:2.A.1.13.1
   Formate [extracellular] + (S)-Lactate [cytoplasm] + 7.70084 prot_P53986 [cytoplasm] => Formate [cytoplasm] + (S)-Lactate [extracellular]
   Genes: Slc16a1

1435. Major Facilitator(MFS) TCDB:2.A.1.13.1 (reversible)
   Butyrate [extracellular] + Formate [cytoplasm] + 3.05559 prot_P53986 [cytoplasm] => Butyrate [cytoplasm] + Formate [extracellular]
   Genes: Slc16a1

1436. Butyrate Transport by Smct1 (reversible)
   Butyrate [cytoplasm] + Sodium [cytoplasm] + 2.21966 prot_Q8BYF6 [cytoplasm] => Butyrate [extracellular] + Sodium [extracellular]
   Genes: Slc5a8

1437. Butyrate Transport by Smct1
   Butyrate [extracellular] + Sodium [extracellular] + 2.21966 prot_Q8BYF6 [cytoplasm] => Butyrate [cytoplasm] + Sodium [cytoplasm]
   Genes: Slc5a8

1438. Butyrate transport via proton symport, reversible (reversible)
   Butyrate [cytoplasm] + H+ [cytoplasm] + 3.05559 prot_P53986 [cytoplasm] => Butyrate [extracellular] + H+ [extracellular]
   Genes: Slc16a1

1439. Butyrate transport via proton symport, reversible
   Butyrate [extracellular] + H+ [extracellular] + 3.05559 prot_P53986 [cytoplasm] => Butyrate [cytoplasm] + H+ [cytoplasm]
   Genes: Slc16a1

1440. Butyrate transport (diffusion) (reversible)
   Butyrate [cytoplasm] + 1.81196 prot_E9Q9W4 [cytoplasm] => Butyrate [extracellular]
   Genes: Slc27a6

1441. Butyrate transport (diffusion)
   Butyrate [extracellular] + 1.81196 prot_E9Q9W4 [cytoplasm] => Butyrate [cytoplasm]
   Genes: Slc27a6

1442. Butyrate transport (diffusion) (reversible)
   Butyrate [cytoplasm] + 2.30451 prot_Q91VE0 [cytoplasm] => Butyrate [extracellular]
   Genes: Slc27a4

1443. Butyrate transport (diffusion)
   Butyrate [extracellular] + 2.30451 prot_Q91VE0 [cytoplasm] => Butyrate [cytoplasm]
   Genes: Slc27a4

1444. Butyrate transport (diffusion) (reversible)
   Butyrate [cytoplasm] + 7.86838 prot_P51162 [cytoplasm] => Butyrate [extracellular]
   Genes: Fabp6

1445. Butyrate transport (diffusion)
   Butyrate [extracellular] + 7.86838 prot_P51162 [cytoplasm] => Butyrate [cytoplasm]
   Genes: Fabp6

1446. Butyrate transport (diffusion) (reversible)
   Butyrate [cytoplasm] + 0.472691 prot_Q542H7 [cytoplasm] => Butyrate [extracellular]
   Genes: Fabp4

1447. Butyrate transport (diffusion)
   Butyrate [extracellular] + 0.472691 prot_Q542H7 [cytoplasm] => Butyrate [cytoplasm]
   Genes: Fabp4

1448. Butyrate transport (diffusion) (reversible)
   Butyrate [cytoplasm] + 0.38129 prot_Q9DAK4 [cytoplasm] => Butyrate [extracellular]
   Genes: Fabp12

1449. Butyrate transport (diffusion)
   Butyrate [extracellular] + 0.38129 prot_Q9DAK4 [cytoplasm] => Butyrate [cytoplasm]
   Genes: Fabp12

1450. Butyrate transport (diffusion) (reversible)
   Butyrate [cytoplasm] + 0.0687669 prot_A0A0A6YXB9 [cytoplasm] => Butyrate [extracellular]
   Genes: Fabp9

1451. Butyrate transport (diffusion)
   Butyrate [extracellular] + 0.0687669 prot_A0A0A6YXB9 [cytoplasm] => Butyrate [cytoplasm]
   Genes: Fabp9

1452. Butyrate transport (diffusion) (reversible)
   Butyrate [cytoplasm] + 10.5198 prot_Q5EBJ0 [cytoplasm] => Butyrate [extracellular]
   Genes: Fabp3

1453. Butyrate transport (diffusion)
   Butyrate [extracellular] + 10.5198 prot_Q5EBJ0 [cytoplasm] => Butyrate [cytoplasm]
   Genes: Fabp3

1454. Butyrate transport (diffusion) (reversible)
   Butyrate [cytoplasm] + 27.43 prot_Q3TN26 [cytoplasm] => Butyrate [extracellular]
   Genes: Slc27a1

1455. Butyrate transport (diffusion)
   Butyrate [extracellular] + 27.43 prot_Q3TN26 [cytoplasm] => Butyrate [cytoplasm]
   Genes: Slc27a1

1456. Butyrate transport (diffusion) (reversible)
   Butyrate [cytoplasm] + 1.34486 prot_A0A0G2JFB7 [cytoplasm] => Butyrate [extracellular]
   Genes: Cd36

1457. Butyrate transport (diffusion)
   Butyrate [extracellular] + 1.34486 prot_A0A0G2JFB7 [cytoplasm] => Butyrate [cytoplasm]
   Genes: Cd36

1458. Butyrate transport (diffusion) (reversible)
   Butyrate [cytoplasm] + 10.6595 prot_O88561 [cytoplasm] => Butyrate [extracellular]
   Genes: Slc27a3

1459. Butyrate transport (diffusion)
   Butyrate [extracellular] + 10.6595 prot_O88561 [cytoplasm] => Butyrate [cytoplasm]
   Genes: Slc27a3

1460. Butyrate transport (diffusion) (reversible)
   Butyrate [cytoplasm] + 0.01342 prot_P55050 [cytoplasm] => Butyrate [extracellular]
   Genes: Fabp2

1461. Butyrate transport (diffusion)
   Butyrate [extracellular] + 0.01342 prot_P55050 [cytoplasm] => Butyrate [cytoplasm]
   Genes: Fabp2

1462. Butyrate transport (diffusion) (reversible)
   Butyrate [cytoplasm] + 0.427942 prot_P12710 [cytoplasm] => Butyrate [extracellular]
   Genes: Fabp1

1463. Butyrate transport (diffusion)
   Butyrate [extracellular] + 0.427942 prot_P12710 [cytoplasm] => Butyrate [cytoplasm]
   Genes: Fabp1

1464. Butyrate transport (diffusion) (reversible)
   Butyrate [cytoplasm] + 9.11744 prot_E9Q0H6 [cytoplasm] => Butyrate [extracellular]
   Genes: Fabp7

1465. Butyrate transport (diffusion)
   Butyrate [extracellular] + 9.11744 prot_E9Q0H6 [cytoplasm] => Butyrate [cytoplasm]
   Genes: Fabp7

1466. Butyrate transport (diffusion) (reversible)
   Butyrate [cytoplasm] + 9.09211 prot_Q3TLH6 [cytoplasm] => Butyrate [extracellular]
   Genes: Fabp5

1467. Butyrate transport (diffusion)
   Butyrate [extracellular] + 9.09211 prot_Q3TLH6 [cytoplasm] => Butyrate [cytoplasm]
   Genes: Fabp5

1468. Major Facilitator(MFS) TCDB:2.A.1.13.1
   Butyrate [cytoplasm] + 0.691672 prot_P53986 [cytoplasm] + Pyruvate [extracellular] => Butyrate [extracellular] + Pyruvate [cytoplasm]
   Genes: Slc16a1

1469. Major Facilitator(MFS) TCDB:2.A.1.13.1 (reversible)
   Butyrate [extracellular] + 0.691672 prot_P53986 [cytoplasm] + Pyruvate [cytoplasm] => Butyrate [cytoplasm] + Pyruvate [extracellular]
   Genes: Slc16a1

1470. Major Facilitator(MFS) TCDB:2.A.1.13.1
   2-Oxoglutarate [extracellular] + Butyrate [cytoplasm] + 0.920259 prot_P53986 [cytoplasm] => 2-Oxoglutarate [cytoplasm] + Butyrate [extracellular]
   Genes: Slc16a1

1471. Major Facilitator(MFS) TCDB:2.A.1.13.1 (reversible)
   2-Oxoglutarate [cytoplasm] + (S)-Lactate [extracellular] + 0.920259 prot_P53986 [cytoplasm] => 2-Oxoglutarate [extracellular] + (S)-Lactate [cytoplasm]
   Genes: Slc16a1

1472. Major Facilitator(MFS) TCDB:2.A.1.13.1
   2-Oxoglutarate [extracellular] + (S)-Lactate [cytoplasm] + 0.920259 prot_P53986 [cytoplasm] => 2-Oxoglutarate [cytoplasm] + (S)-Lactate [extracellular]
   Genes: Slc16a1

1473. Major Facilitator(MFS) TCDB:2.A.1.13.1 (reversible)
   2-Oxoglutarate [cytoplasm] + Butyrate [extracellular] + 0.920259 prot_P53986 [cytoplasm] => 2-Oxoglutarate [extracellular] + Butyrate [cytoplasm]
   Genes: Slc16a1

1474. Major Facilitator(MFS) TCDB:2.A.1.13.1
   2-Oxoglutarate [extracellular] + 0.920259 prot_P53986 [cytoplasm] + All-Trans-Retinoate [cytoplasm] => 2-Oxoglutarate [cytoplasm] + All-Trans-Retinoate [extracellular]
   Genes: Slc16a1

1475. Major Facilitator(MFS) TCDB:2.A.1.13.1 (reversible)
   2-Oxoglutarate [cytoplasm] + 0.920259 prot_P53986 [cytoplasm] + All-Trans-Retinoate [extracellular] => 2-Oxoglutarate [extracellular] + All-Trans-Retinoate [cytoplasm]
   Genes: Slc16a1

1476. Major Facilitator(MFS) TCDB:2.A.1.13.1
   0.691672 prot_P53986 [cytoplasm] + Pyruvate [extracellular] + All-Trans-Retinoate [cytoplasm] => Pyruvate [cytoplasm] + All-Trans-Retinoate [extracellular]
   Genes: Slc16a1

1477. Major Facilitator(MFS) TCDB:2.A.1.13.1 (reversible)
   Propionate [extracellular] + 0.691672 prot_P53986 [cytoplasm] + Pyruvate [cytoplasm] => Propionate [cytoplasm] + Pyruvate [extracellular]
   Genes: Slc16a1

1478. Propionate Transport by Smct1 (reversible)
   Sodium [cytoplasm] + Propionate [cytoplasm] + 1.80687 prot_Q8BYF6 [cytoplasm] => Sodium [extracellular] + Propionate [extracellular]
   Genes: Slc5a8

1479. Propionate Transport by Smct1
   Sodium [extracellular] + Propionate [extracellular] + 1.80687 prot_Q8BYF6 [cytoplasm] => Sodium [cytoplasm] + Propionate [cytoplasm]
   Genes: Slc5a8

1480. Major Facilitator(MFS) TCDB:2.A.1.13.1
   Propionate [cytoplasm] + 0.691672 prot_P53986 [cytoplasm] + Pyruvate [extracellular] => Propionate [extracellular] + Pyruvate [cytoplasm]
   Genes: Slc16a1

1481. Propionate transport, diffusion
   Propionate [extracellular] => Propionate [cytoplasm]

1482. Major Facilitator(MFS) TCDB:2.A.1.13.1 (reversible)
   (S)-Lactate [extracellular] + Propionate [cytoplasm] + 5.05013 prot_P53986 [cytoplasm] => (S)-Lactate [cytoplasm] + Propionate [extracellular]
   Genes: Slc16a1

1483. Transport of 15-Keto-Prostaglandin F2A, Lactate Antiport (reversible)
   15-Keto-Prostaglandin F2A [extracellular] + (S)-Lactate [cytoplasm] => 15-Keto-Prostaglandin F2A [cytoplasm] + (S)-Lactate [extracellular]

1484. Transport of 15-Keto-Prostaglandin F2A, Lactate Antiport
   15-Keto-Prostaglandin F2A [cytoplasm] + (S)-Lactate [extracellular] => 15-Keto-Prostaglandin F2A [extracellular] + (S)-Lactate [cytoplasm]

1485. Transport of Prostaglandin A2, Lactate Antiport (reversible)
   Prostaglandin-A2 [extracellular] + (S)-Lactate [cytoplasm] => Prostaglandin-A2 [cytoplasm] + (S)-Lactate [extracellular]

1486. Transport of Prostaglandin A2, Lactate Antiport
   Prostaglandin-A2 [cytoplasm] + (S)-Lactate [extracellular] => Prostaglandin-A2 [extracellular] + (S)-Lactate [cytoplasm]

1487. Resistance-Nodulation-Cell Division (RND) TCDB:2.A.60.1.5
   Glutathionyl-Leuc4 [cytoplasm] + Prostaglandin-A2 [extracellular] + Bicarbonate [cytoplasm] + 0.0292857 prot_Q8BZU3 [cytoplasm] => Glutathionyl-Leuc4 [extracellular] + Prostaglandin-A2 [cytoplasm] + Bicarbonate [extracellular]
   Genes: Slco2b1

1488. Resistance-Nodulation-Cell Division (RND) TCDB:2.A.60.1.2 (reversible)
   Prostaglandin-A2 [cytoplasm] + Reduced Glutathione [extracellular] + Bicarbonate [extracellular] + 2.03531 prot_Q3TED0 [cytoplasm] => Prostaglandin-A2 [extracellular] + Reduced Glutathione [cytoplasm] + Bicarbonate [cytoplasm]
   Genes: Slco2a1

1489. Resistance-Nodulation-Cell Division (RND) TCDB:2.A.60.1.5
   1-(S-Glutathionyl)-2,4-Dinitrobenzene [cytoplasm] + Prostaglandin-A2 [extracellular] + Bicarbonate [cytoplasm] + 0.0090418 prot_Q8BZU3 [cytoplasm] => 1-(S-Glutathionyl)-2,4-Dinitrobenzene [extracellular] + Prostaglandin-A2 [cytoplasm] + Bicarbonate [extracellular]
   Genes: Slco2b1

1490. Organic anion transporter 5 Utilized transport (reversible)
   Prostaglandin-A2 [cytoplasm] + 1.85338 prot_Q76M72 [cytoplasm] => Prostaglandin-A2 [extracellular]
   Genes: Slc22a27

1491. Resistance-Nodulation-Cell Division (RND) TCDB:2.A.60.1.5
   S-Glutathionyl-Ethacrynic-Acid [cytoplasm] + Prostaglandin-A2 [extracellular] + Bicarbonate [cytoplasm] + 0.0292857 prot_Q8BZU3 [cytoplasm] => S-Glutathionyl-Ethacrynic-Acid [extracellular] + Prostaglandin-A2 [cytoplasm] + Bicarbonate [extracellular]
   Genes: Slco2b1

1492. Resistance-Nodulation-Cell Division (RND) TCDB:2.A.60.1.14
   S-Glutathionyl-Ethacrynic-Acid [extracellular] + Bicarbonate [extracellular] + Histamine [cytoplasm] + 77.5835 prot_Q99K89 [cytoplasm] => S-Glutathionyl-Ethacrynic-Acid [cytoplasm] + Bicarbonate [cytoplasm] + Histamine [extracellular]
   Genes: Slco1a5

1493. ATP-Binding Cassette (ABC) Tcdb:3.A.1.208.15
   S-Glutathionyl-Ethacrynic-Acid [cytoplasm] + ATP [cytoplasm] + H2O [cytoplasm] + 0.375096 prot_Q9JL43 [cytoplasm] => S-Glutathionyl-Ethacrynic-Acid [extracellular] + ADP [cytoplasm] + H+ [cytoplasm] + Orthophosphate [cytoplasm]
   Genes: Abcc5

1494. Resistance-Nodulation-Cell Division (RND) TCDB:2.A.60.1.14
   S-Glutathionyl-Ethacrynic-Acid [extracellular] + Bicarbonate [extracellular] + Norepinephrine [cytoplasm] + 1260.73 prot_Q99K89 [cytoplasm] => S-Glutathionyl-Ethacrynic-Acid [cytoplasm] + Bicarbonate [cytoplasm] + Norepinephrine [extracellular]
   Genes: Slco1a5

1495. Resistance-Nodulation-Cell Division (RND) TCDB:2.A.60.1.14
   S-Glutathionyl-Ethacrynic-Acid [cytoplasm] + Cholate [extracellular] + Bicarbonate [cytoplasm] + 390.649 prot_Q99K89 [cytoplasm] => S-Glutathionyl-Ethacrynic-Acid [extracellular] + Cholate [cytoplasm] + Bicarbonate [extracellular]
   Genes: Slco1a5

1496. Resistance-Nodulation-Cell Division (RND) TCDB:2.A.60.1.14
   S-Glutathionyl-Ethacrynic-Acid [extracellular] + Bicarbonate [extracellular] + 443.778 prot_Q99K89 [cytoplasm] + Serotonin [cytoplasm] => S-Glutathionyl-Ethacrynic-Acid [cytoplasm] + Bicarbonate [cytoplasm] + Serotonin [extracellular]
   Genes: Slco1a5

1497. Resistance-Nodulation-Cell Division (RND) TCDB:2.A.60.1.14
   S-Glutathionyl-Ethacrynic-Acid [cytoplasm] + Glycocholate [extracellular] + Bicarbonate [cytoplasm] + 214.178 prot_Q99K89 [cytoplasm] => S-Glutathionyl-Ethacrynic-Acid [extracellular] + Glycocholate [cytoplasm] + Bicarbonate [extracellular]
   Genes: Slco1a5

1498. Resistance-Nodulation-Cell Division (RND) TCDB:2.A.60.1.14
   S-Glutathionyl-Ethacrynic-Acid [extracellular] + Acetylcholine [cytoplasm] + Bicarbonate [extracellular] + 9.57078 prot_Q99K89 [cytoplasm] => S-Glutathionyl-Ethacrynic-Acid [cytoplasm] + Acetylcholine [extracellular] + Bicarbonate [cytoplasm]
   Genes: Slco1a5

1499. Resistance-Nodulation-Cell Division (RND) TCDB:2.A.60.1.14
   Chenodeoxycholate [extracellular] + S-Glutathionyl-Ethacrynic-Acid [cytoplasm] + Bicarbonate [cytoplasm] + 924.537 prot_Q99K89 [cytoplasm] => Chenodeoxycholate [cytoplasm] + S-Glutathionyl-Ethacrynic-Acid [extracellular] + Bicarbonate [extracellular]
   Genes: Slco1a5

1500. Formation of Sulfochenodeoxycholate
   Chenodeoxycholate + 3'-Phosphoadenylyl Sulfate + 5.94536 prot_D3Z6M7 => Sulfochenodeoxycholate + H+ + Adenosine 3,5-Bismonophosphate  (cytoplasm)
   Genes: Sult2a5

1501. Transport of Bile Acid, Sulfochenodeoxycholate, Active Transport
   Sulfochenodeoxycholate [cytoplasm] + ATP [cytoplasm] + H2O [cytoplasm] + 70.0443 prot_A0A0N4SWA2 [cytoplasm] => Sulfochenodeoxycholate [extracellular] + ADP [cytoplasm] + H+ [cytoplasm] + Orthophosphate [cytoplasm]
   Genes: Abcg2

1502. Resistance-Nodulation-Cell Division (RND) TCDB:2.A.60.1.14
   S-Glutathionyl-Ethacrynic-Acid [cytoplasm] + Sulfochenodeoxycholate [extracellular] + Bicarbonate [cytoplasm] + 2521.46 prot_Q99K89 [cytoplasm] => S-Glutathionyl-Ethacrynic-Acid [extracellular] + Sulfochenodeoxycholate [cytoplasm] + Bicarbonate [extracellular]
   Genes: Slco1a5

1503. Resistance-Nodulation-Cell Division (RND) TCDB:2.A.60.1.14
   S-Glutathionyl-Ethacrynic-Acid [extracellular] + Dopamine [cytoplasm] + Bicarbonate [extracellular] + 8.23886 prot_Q99K89 [cytoplasm] => S-Glutathionyl-Ethacrynic-Acid [cytoplasm] + Dopamine [extracellular] + Bicarbonate [cytoplasm]
   Genes: Slco1a5

1504. Resistance-Nodulation-Cell Division (RND) TCDB:2.A.60.1.14
   S-Glutathionyl-Ethacrynic-Acid [cytoplasm] + Bicarbonate [cytoplasm] + 162.199 prot_Q99K89 [cytoplasm] + Taurocholic acid [extracellular] => S-Glutathionyl-Ethacrynic-Acid [extracellular] + Bicarbonate [extracellular] + Taurocholic acid [cytoplasm]
   Genes: Slco1a5

1505. Bicarbonate transport (Na/HCO3 1:3 cotransport)
   3 Bicarbonate [extracellular] + Sodium [extracellular] + 212.908 prot_A0A668KM61 [cytoplasm] => 3 Bicarbonate [cytoplasm] + Sodium [cytoplasm]
   Genes: Slc4a4

1506. Estradiol glucuronide transport via bicarbonate countertransport
   17Beta-Estradiol 3-Glucosiduronic Acid [extracellular] + Bicarbonate [cytoplasm] + 3.6889 prot_A0A0N4SUN2 [cytoplasm] => 17Beta-Estradiol 3-Glucosiduronic Acid [cytoplasm] + Bicarbonate [extracellular]
   Genes: Slco1b2

1507. 17-beta-D-glucuronide transport (ATP-dependent)
   ATP [cytoplasm] + 17Beta-Estradiol 3-Glucosiduronic Acid [cytoplasm] + H2O [cytoplasm] + 33.9946 prot_E9Q236 [cytoplasm] => ADP [cytoplasm] + 17Beta-Estradiol 3-Glucosiduronic Acid [extracellular] + H+ [cytoplasm] + Orthophosphate [cytoplasm]
   Genes: Abcc4

1508. 17Beta-Estradiol 3-Glucosiduronic Acid Transport by ABCa8
   ATP [cytoplasm] + 17Beta-Estradiol 3-Glucosiduronic Acid [extracellular] + H2O [cytoplasm] + 21.5086 prot_Q8K440 [cytoplasm] => ADP [cytoplasm] + 17Beta-Estradiol 3-Glucosiduronic Acid [cytoplasm] + H+ [cytoplasm] + Orthophosphate [cytoplasm]
   Genes: Abca8b

1509. Estradiol glucuronide transport via bicarbonate countertransport (reversible)
   17Beta-Estradiol 3-Glucosiduronic Acid [cytoplasm] + Bicarbonate [extracellular] + 3.6889 prot_A0A0N4SUN2 [cytoplasm] => 17Beta-Estradiol 3-Glucosiduronic Acid [extracellular] + Bicarbonate [cytoplasm]
   Genes: Slco1b2

1510. Estradiol glucuronide transport via bicarbonate countertransport
   17Beta-Estradiol 3-Glucosiduronic Acid [extracellular] + Bicarbonate [cytoplasm] + 15.0504 prot_Q8K078 [cytoplasm] => 17Beta-Estradiol 3-Glucosiduronic Acid [cytoplasm] + Bicarbonate [extracellular]
   Genes: Slco4a1

1511. Estradiol glucuronide transport via bicarbonate countertransport (reversible)
   17Beta-Estradiol 3-Glucosiduronic Acid [cytoplasm] + Bicarbonate [extracellular] + 15.0504 prot_Q8K078 [cytoplasm] => 17Beta-Estradiol 3-Glucosiduronic Acid [extracellular] + Bicarbonate [cytoplasm]
   Genes: Slco4a1

1512. Estradiol glucuronide transport via bicarbonate countertransport
   17Beta-Estradiol 3-Glucosiduronic Acid [extracellular] + Bicarbonate [cytoplasm] + 0.0292857 prot_Q8BZU3 [cytoplasm] => 17Beta-Estradiol 3-Glucosiduronic Acid [cytoplasm] + Bicarbonate [extracellular]
   Genes: Slco2b1

1513. Estradiol glucuronide transport via bicarbonate countertransport (reversible)
   17Beta-Estradiol 3-Glucosiduronic Acid [cytoplasm] + Bicarbonate [extracellular] + 0.0292857 prot_Q8BZU3 [cytoplasm] => 17Beta-Estradiol 3-Glucosiduronic Acid [extracellular] + Bicarbonate [cytoplasm]
   Genes: Slco2b1

1514. Estradiol glucuronide transport via bicarbonate countertransport
   17Beta-Estradiol 3-Glucosiduronic Acid [extracellular] + Bicarbonate [cytoplasm] + 188.041 prot_Q99K89 [cytoplasm] => 17Beta-Estradiol 3-Glucosiduronic Acid [cytoplasm] + Bicarbonate [extracellular]
   Genes: Slco1a5

1515. Estradiol glucuronide transport via bicarbonate countertransport (reversible)
   17Beta-Estradiol 3-Glucosiduronic Acid [cytoplasm] + Bicarbonate [extracellular] + 188.041 prot_Q99K89 [cytoplasm] => 17Beta-Estradiol 3-Glucosiduronic Acid [extracellular] + Bicarbonate [cytoplasm]
   Genes: Slco1a5

1516. Estradiol glucuronide transport via bicarbonate countertransport
   17Beta-Estradiol 3-Glucosiduronic Acid [extracellular] + Bicarbonate [cytoplasm] + 8.9584 prot_A0A0N4SUZ6 [cytoplasm] => 17Beta-Estradiol 3-Glucosiduronic Acid [cytoplasm] + Bicarbonate [extracellular]
   Genes: Slco1c1

1517. Estradiol glucuronide transport via bicarbonate countertransport (reversible)
   17Beta-Estradiol 3-Glucosiduronic Acid [cytoplasm] + Bicarbonate [extracellular] + 8.9584 prot_A0A0N4SUZ6 [cytoplasm] => 17Beta-Estradiol 3-Glucosiduronic Acid [extracellular] + Bicarbonate [cytoplasm]
   Genes: Slco1c1

1518. Estrone 3-sulfate transport via bicarbonate countertransport
   Estrone 3-Sulfate [extracellular] + Bicarbonate [cytoplasm] + 0.0292857 prot_Q8BZU3 [cytoplasm] => Estrone 3-Sulfate [cytoplasm] + Bicarbonate [extracellular]
   Genes: Slco2b1

1519. Estrone 3-sulfate transport via bicarbonate countertransport (reversible)
   Estrone 3-Sulfate [cytoplasm] + Bicarbonate [extracellular] + 0.0292857 prot_Q8BZU3 [cytoplasm] => Estrone 3-Sulfate [extracellular] + Bicarbonate [cytoplasm]
   Genes: Slco2b1

1520. Estrone-3-sulfate transport via sodium cotransport
   Estrone 3-Sulfate [extracellular] + 2 Sodium [extracellular] + 969.056 prot_A0A8V5KH54 [cytoplasm] => Estrone 3-Sulfate [cytoplasm] + 2 Sodium [cytoplasm]
   Genes: Slc10a1

1521. Estrone 3-sulfate transport via bicarbonate countertransport (reversible)
   Estrone 3-Sulfate [cytoplasm] + Bicarbonate [extracellular] + 44.4152 prot_A0A0N4SUZ6 [cytoplasm] => Estrone 3-Sulfate [extracellular] + Bicarbonate [cytoplasm]
   Genes: Slco1c1

1522. Estrone 3-sulfate transport via bicarbonate countertransport
   Estrone 3-Sulfate [extracellular] + Bicarbonate [cytoplasm] + 44.4152 prot_A0A0N4SUZ6 [cytoplasm] => Estrone 3-Sulfate [cytoplasm] + Bicarbonate [extracellular]
   Genes: Slco1c1

1523. Estrone 3-sulfate transport via bicarbonate countertransport (reversible)
   Estrone 3-Sulfate [cytoplasm] + Bicarbonate [extracellular] + 583.918 prot_Q99K89 [cytoplasm] => Estrone 3-Sulfate [extracellular] + Bicarbonate [cytoplasm]
   Genes: Slco1a5

Subsystem: Transport, extracellular